Cardiolipin Biosynthesis CL(16:1(9Z)/16:1(11Z)/20:0/20:1(13Z)) (PW012835)

Organism: Saccharomyces cerevisiae S288C
Source: YMDB

Proteins:
Probable 1-acyl-sn-glycerol-3-phosphate acyltransferase (SLC1, YDL052C, P33333); Glycerol-3-phosphate O-acyltransferase 1 (GPT1, YBL011W, P32784); Glycerol-3-phosphate O-acyltransferase 2 (GPT2, YKR067W, P36148); Lysophospholipid acyltransferase (ALE1, YOR175C, Q08548); CDP-diacylglycerol--glycerol-3-phosphate 3-phosphatidyltransferase (PGS1, YCL004W, P25578); Phosphatidate cytidylyltransferase (CDS1, YBR029C, P38221); Cardiolipin synthase (CRD1, YDL142C, Q07560); Lipase 5 (TGL5, YOR081C, Q12043); Lipase 4 (TGL4, YKR089C, P36165); Phosphatidylglycerophosphatase GEP4, mitochondrial (GEP4, YHR100C, P38812); Taz1p (N1NWI7); Cld1p (N1P9W4); Mitochondrial distribution and morphology protein 35 (MDM35, YKL053C-A, O60200); Mitochondrial distribution and morphology protein 10 (MDM10, YAL010C, P18409); Maintenance of mitochondrial morphology protein 1 (MMM1, YLL006W, P41800); Mitochondrial distribution and morphology protein 34 (MDM34, YGL219C, P53083); Phosphatidate cytidylyltransferase, mitochondrial (TAM41, YGR046W, P53230); Protein UPS1, mitochondrial (UPS1, YLR193C, Q05776); Lysophosphatidic acid:oleoyl-CoA acyltransferase 1 (LOA1, YPR139C, Q06508); Mitochondrial distribution and morphology protein 12 (MDM12, YOL009C, Q92328)

Metabolites:
Coenzyme A; Glycerol 3-phosphate; Pyrophosphate; LPA(16:0/0:0); Cytidine triphosphate; Palmityl-CoA; Dihydroxyacetone phosphate; Cytidine monophosphate; NADPH; NADP; hexadec-2-enoyl-CoA; palmitoyl-CoA; hydron; water; phosphate; PA(16:0/16:1(9Z)); CL(16:1(9Z)/16:1(11Z)/20:0/20:1(13Z)); 1-MLCL(0:0/16:0/16:0/16:0); 2-MLCL(16:0/16:0/16:0/0:0); CDP-DG(16:1(9Z)/16:1(11Z)); CDP-DG(20:0/20:1(13Z)); PA(16:1(9Z)/16:1(11Z)); PGP(16:1(9Z)/16:1(11Z)); PG(16:1(9Z)/16:1(11Z)); Glycerone phosphate

Reactions of these enzymes among the pathway's metabolites:
1. PA(16:1(9Z)/16:1(11Z)) + Hydrogen Ion + Cytidine triphosphate => Pyrophosphate + CDP-DG(16:1(9Z)/16:1(11Z)); enzyme: Phosphatidate cytidylyltransferase (CDS1), Phosphatidate cytidylyltransferase, mitochondrial (TAM41)
2. CDP-DG(16:1(9Z)/16:1(11Z)) + Glycerol 3-phosphate => PGP(16:1(9Z)/16:1(11Z)) + Hydrogen Ion + Cytidine monophosphate; enzyme: CDP-diacylglycerol--glycerol-3-phosphate 3-phosphatidyltransferase (PGS1)
3. PGP(16:1(9Z)/16:1(11Z)) + Water => Phosphate + PG(16:1(9Z)/16:1(11Z)); enzyme: Phosphatidylglycerophosphatase GEP4, mitochondrial (GEP4)
4. PG(16:1(9Z)/16:1(11Z)) + CDP-DG(20:0/20:1(13Z)) => Cytidine monophosphate + Hydrogen Ion + CL(16:1(9Z)/16:1(11Z)/20:0/20:1(13Z)); enzyme: Cardiolipin synthase (CRD1)
5. CL(16:1(9Z)/16:1(11Z)/20:0/20:1(13Z)) => 1-MLCL(0:0/16:0/16:0/16:0); enzyme: Cld1p (N1P9W4)
6. 2-MLCL(16:0/16:0/16:0/0:0) => CL(16:1(9Z)/16:1(11Z)/20:0/20:1(13Z)); enzyme: Taz1p (N1NWI7)